AGORA2 Enterococcus faecium UAA720: Alanine and aspartate metabolism
Organism: Enterococcus faecium UAA720
6 reactions and 8 genes.

- L-alanine <-> D-alanine in the cytosol. Alanine Racemase (EC 5.1.1.1), encoded by 1157458.3.350.peg.
- 2 D-alanine + ATP -> ADP + D-Alanyl-D-alanine + H+ + phosphate in the cytosol. D-alanine--D-alanine ligase (EC 6.3.2.4), no gene assigned.
- N(omega)-(L-Arginino)succinate <-> L-arginine + Fumarate in the cytosol. Argininosuccinate Lyase (EC 4.3.2.1), encoded by 1157458.3.1804_25.peg.
- L-aspartate + ATP + L-glutamine + H2O -> AMP + L-asparagine + L-glutamate + H+ + Diphosphate in the cytosol. Asparagine Synthase (Glutamine-Hydrolysing) (EC 6.3.5.4), encoded by 1157458.3.2399_11.peg.
- L-asparagine + H2O -> L-aspartate + Ammonium in the cytosol. L-Asparagine Amidohydrolase / Cyanoamino Acid Metabolism / Nitrogen Metabolism Ec:3.5.1.1 Ec:3.5.1.38, encoded by 1157458.3.2828_15.peg.
- 2-Oxoglutarate + L-aspartate <-> L-glutamate + Oxaloacetate in the cytosol. Aspartate Transaminase (EC 2.6.1.1), encoded by 1157458.3.1371.peg or 1157458.3.2557.peg or 1157458.3.2716.peg or 1157458.3.680.peg.

Genes: 1157458.3.350.peg, 1157458.3.1804_25.peg, 1157458.3.2399_11.peg, 1157458.3.1371.peg, 1157458.3.2557.peg, 1157458.3.2716.peg, 1157458.3.680.peg, 1157458.3.2828_15.peg